AGORA2 Escherichia coli KTE232: Nitrogen metabolism
Organism: Escherichia coli KTE232
7 reactions and 5 genes.

1. carbamate hydro-lyase, EC 4.2.1.104
   Cyanate + H2O -> Carbamate  (cytosol)
   Genes: WGQ_RS19720

2. carbamate hydro-lyase, EC 4.2.1.104
   Carbamate + 2 H+ <-> CO2 + Ammonium  (cytosol)
   Genes: WGQ_RS19720

3. Cyanate C-N-lyase
   Cyanate + H+ + Bicarbonate <-> Carbamate + CO2  (cytosol)
   Genes: WGQ_RS19720

4. NADH:hydroxylamine oxidoreductase
   H2O + NAD+ + Ammonium <-> 2 H+ + Hydroxylamine + NADH  (cytosol)
   Genes: WGQ_RS17315 or WP_000458809.1

5. nitric oxide dioxygenase, EC 1.14.12.17
   NADH + 2 Nitric oxide + 2 O2 -> H+ + NAD+ + 2 Nitrate  (cytosol)
   Genes: 1169365.3.2729_88.peg

6. nitric oxide dioxygenase, EC 1.14.12.17
   NADPH + 2 Nitric oxide + 2 O2 -> H+ + NADP+ + 2 Nitrate  (cytosol)
   Genes: 1169365.3.2729_88.peg

7. Ureidoglycolate hydrolase, EC 3.5.3.19
   H2O + 2 H+ + (-)-Ureidoglycolate -> CO2 + glyoxylate + 2 Ammonium  (cytosol)
   Genes: WGQ_RS18980